One subsystem of AGORA2 Cutibacterium acnes HL045PA1, a genome-scale metabolic model of Cutibacterium acnes HL045PA1, version 2.01: 10 reactions and 13 genes.

reaction | equation | compartment | EC | gene rule | PMID
2-Aminomuconate Reductase | 2-aminomuconate(2-) + H2O + H+ + NADPH -> 2-oxoadipate(2-) + NADP+ + Ammonium | cytosol | 1.5.1.- | WP_002520333.1 | -
5-(2-Formylethyl)-4,6-dihydroxypicolinate: NADP+ Oxidoreductase | 5-(beta-Formylethyl)-4,6-dihydroxypicolinate + H2O + NADP+ <-> 5-(beta-Carboxyethyl)-4,6-dihydroxypicolinate + 2 H+ + NADPH | cytosol | - | WP_011183651.1 or HMPREF9566_RS07915 | -
5-(2-Formylethyl)-4,6-dihydroxypicolinate: NAD+ Oxidoreductase | 5-(beta-Formylethyl)-4,6-dihydroxypicolinate + H2O + NAD+ <-> 5-(beta-Carboxyethyl)-4,6-dihydroxypicolinate + 2 H+ + NADH | cytosol | - | WP_011183651.1 or HMPREF9566_RS07915 | -
Catalase | 2 3-hydroxyanthranilate + 4 O2 -> Cinnavalininate + 2 Hydrogen peroxide + 4 H+ + 2 superoxide | cytosol | 1.11.1.6 | HMPREF9566_RS09100 or WP_002519857.1 | -
phosphoribosylanthranilate isomerase | N-(5-Phospho-D-ribosyl)anthranilate <-> 1-(2-Carboxyphenylamino)-1-deoxy-D-ribulose 5-phosphate | cytosol | 5.3.1.24 | 765068.3.2020_7.peg | -
indole-3-glycerol-phosphate synthase | 1-(2-Carboxyphenylamino)-1-deoxy-D-ribulose 5-phosphate + H+ -> C-(3-Indolyl)-glycerol 3-phosphate + CO2 + H2O | cytosol | 4.1.1.48 | 765068.3.1994_9.peg | -
tryptophan synthase (indoleglycerol phosphate) | C-(3-Indolyl)-glycerol 3-phosphate + L-serine -> Glyceraldehyde 3-phosphate + H2O + L-tryptophan | cytosol | 4.2.1.20 | 765068.3.1995_11.peg or 765068.3.1996_10.peg | -
(1S,2R)-1-C-(indol-3-yl)glycerol 3-phosphate | C-(3-Indolyl)-glycerol 3-phosphate <-> Glyceraldehyde 3-phosphate + Indole | cytosol | 4.2.1.20 | (HMPREF9566_RS02205 and HMPREF9566_RS02210) or HMPREF9566_RS07990 | -
tryptophan synthase (indole) | Indole + L-serine -> H2O + L-tryptophan | cytosol | 4.2.1.122, 4.2.1.20 | (HMPREF9566_RS02210 and HMPREF9566_RS02205) or HMPREF9566_RS07990 | -
Tryptophanase (L-tryptophan) irreversible | H2O + L-tryptophan -> Indole + Ammonium + Pyruvate | cytosol | - | HMPREF9566_RS02525 | -

Subsystem: Tryptophan metabolism